enterobacterial common antigen biosynthesis in an organism or community that the file does not name
Subsystem of metaCycRxns (SysBioChalmers/RAVEN), a genome-scale metabolic model of an organism or community that the file does not name. It holds 4 reactions.

reaction | equation | compartment | EC | gene rule | PMID
enterobacterial common antigen transferase (flippase, cytoplasm to periplasm) | -> | several | - | - | -
UDP-N-acetylglucosamine:undecaprenylphosphate N-acetylglucosamine -1-phosphate transferase | (2Z,6Z,10Z,14Z,18Z,22Z,26Z,30Z,34E,38E)-3,7,11,15,19,23,27,31,35,39,43-undecamethyltetratetraconta-2,6,10,14,18,22,26,30,34,38,42-undecaen-1-yl phosphate + UDP-N-acetylglucosamine -> Undecaprenyl diphospho N-acetyl-glucosamine + UMP | several | 2.7.8.33 | - | -
ManNAcA transferase | Undecaprenyl diphospho N-acetyl-glucosamine + UDP-N-acetyl-beta-D-mannosaminouronate -> Undecaprenyl-diphospho-N-acetylglucosamine-N-acetylmannosaminuronate + H+ + UDP | several | 2.4.1.180 | - | -
dTDP-N-4-acetamido-4,6-dideoxy-D-galactose transferase | Undecaprenyl-diphospho-N-acetylglucosamine-N-acetylmannosaminuronate + dTDP-4-acetamido-4,6-dideoxy-D-galactose -> Undecaprenyl-diphospho N-acetylglucosamine-N-acetylmannosaminuronate-N-acetamido-4,6-dideoxy-D-galactose + H+ + dTDP | several | 2.4.1.325 | - | -